382_genome (pavan-kumar-s/community_modelling): ethanol degradation III
Organism: an organism or community that the file does not name
26 reactions and 17 genes.

reaction | equation | compartment | EC | gene rule | PMID
rxn00196_c0: 2,5-dioxopentanoate:NADP+ 5-oxidoreductase | H2O + NADP + 2,5-Dioxopentanoate <-> 2 H+ + 2-Oxoglutarate + NADPH | cytosol | 1.2.1.3, 1.1.1.70 | NODE_1_2304621_2303086 or NODE_1_3634426_3632957 or NODE_1_39942_41363 or NODE_1_1273578_1275023 or NODE_1_16420_17856 or NODE_1_124058_122715 | -
rxn00506_c0: Acetaldehyde:NAD+ oxidoreductase | H2O + NAD + Acetaldehyde -> 2 H+ + NADH + Acetate | cytosol | 1.2.1.3, 1.1.1.70 | NODE_1_2304621_2303086 or NODE_1_3634426_3632957 or NODE_1_39930_41360 or NODE_1_1273566_1275023 or NODE_1_16390_17853 or NODE_1_124118_122715 | -
rxn00175_c0: Acetate:CoA ligase (AMP-forming) | ATP + CoA + Acetate -> PPi + H+ + AMP + Acetyl-CoA | cytosol | 6.2.1.1 | NODE_1_2889453_2887498 or NODE_1_3657286_3659169 | -
rxn00226_c0: ATP:acetate adenylyltransferase | ATP + Acetate -> PPi + Acetyl adenylate | cytosol | 6.2.1.1 | NODE_1_2889453_2887498 or NODE_1_3657286_3659169 | -
rxn00176_c0: acetyl adenylate:CoA acetyltransferase | CoA + Acetyl adenylate -> H+ + AMP + Acetyl-CoA | cytosol | 6.2.1.1 | NODE_1_2889453_2887498 or NODE_1_3657286_3659169 | -
rxn00653_c0: 3-aminopropanal:NAD+ oxidoreductase | 2 H+ + NADH + beta-Alanine <-> H2O + NAD + 3-Aminopropanal | cytosol | 1.2.1.19, 1.5.1.35 | NODE_1_2304621_2303086 or NODE_1_3634426_3632957 or NODE_1_39930_41360 or NODE_1_1273566_1275023 or NODE_1_16390_17853 or NODE_1_124118_122715 | -
rxn01286_c0: D-Glyceraldehyde:NAD+ oxidoreductase | H2O + NAD + D-Glyceraldehyde -> 2 H+ + NADH + Glycerate | cytosol | 1.2.1.3, 1.1.1.70 | NODE_1_2304621_2303086 or NODE_1_3634426_3632957 or NODE_1_39942_41363 or NODE_1_1273578_1275023 or NODE_1_16420_17856 | -
rxn01459_c0: 4-Aminobutyraldehyde:NAD+ oxidoreductase | H2O + NADP + 4-Aminobutanal -> 2 H+ + NADPH + GABA | cytosol | 1.2.1.3, 1.1.1.70 | NODE_1_2304621_2303086 or NODE_1_3634426_3632957 or NODE_1_39942_41363 or NODE_1_1273578_1275023 or NODE_1_16420_17856 | -
rxn01851_c0: 4-aminobutanal:NAD+ 1-oxidoreductase | H2O + NAD + 4-Aminobutanal -> 2 H+ + NADH + GABA | cytosol | 1.2.1.19, 1.5.1.35 | NODE_1_2304621_2303086 or NODE_1_3634426_3632957 or NODE_1_39942_41363 or NODE_1_1273578_1275023 or NODE_1_16420_17856 | -
rxn01937_c0: Indole-3-acetaldehyde:NAD+ oxidoreductase | H2O + NAD + Indoleacetaldehyde <-> 2 H+ + NADH + Indoleacetate | cytosol | 1.2.1.3, 1.1.1.70 | NODE_1_2304621_2303086 or NODE_1_3634426_3632957 or NODE_1_39942_41363 or NODE_1_1273578_1275023 or NODE_1_16420_17856 | -
rxn02106_c0: 2-Propyn-1-al:NAD+ oxidoreductase | H2O + NAD + 2-Propyn-1-al <-> 2 H+ + NADH + Propynoate | cytosol | 1.2.1.3, 1.1.1.70 | NODE_1_2304621_2303086 or NODE_1_3634426_3632957 or NODE_1_39942_41363 or NODE_1_1273578_1275023 or NODE_1_16420_17856 | -
rxn02122_c0: D-Glucuronolactone:NAD+ oxidoreductase | 2 H2O + NAD + Glucurone -> 3 H+ + NADH + D-Glucarate | cytosol | 1.2.1.3, 1.1.1.70 | NODE_1_2304621_2303086 or NODE_1_3634426_3632957 or NODE_1_39942_41363 or NODE_1_1273578_1275023 or NODE_1_16420_17856 | -
rxn02350_c0: 4-Trimethylammoniobutanal:NAD+ 1-oxidoreductase | H2O + NAD + 4-Trimethylammoniobutanal <-> 2 H+ + NADH + gamma-butyrobetaine | cytosol | 1.2.1.3, 1.1.1.70 | NODE_1_2304621_2303086 or NODE_1_39921_41357 or NODE_1_3634426_3632957 or NODE_1_1273578_1275023 or NODE_1_124061_122715 or NODE_1_16420_17856 | -
rxn02364_c0: 3,4-Dihydroxyphenylacetaldehyde:NAD+ oxidoreductase | H2O + NAD + Protocatechuatealdehyde <-> 2 H+ + NADH + Homoprotocatechuate | cytosol | 1.2.1.3, 1.1.1.70 | NODE_1_2304621_2303086 or NODE_1_3634432_3632990 or NODE_1_39939_41363 or NODE_1_1273566_1275023 or NODE_1_16390_17853 or NODE_1_124088_122718 | -
rxn02729_c0: (S)-Methylmalonate semialdehyde:NAD+ oxidoreductase | H2O + NAD + 3-Oxo-2-methylpropanoate <-> 2 H+ + NADH + Methylmalonate | cytosol | 1.2.1.3, 1.1.1.70 | NODE_1_2304621_2303086 or NODE_1_3634426_3632957 or NODE_1_39942_41363 or NODE_1_1273578_1275023 or NODE_1_16420_17856 | -
rxn02853_c0: Imidazole acetaldehyde:NAD+ oxidoreductase | H2O + NAD + Imidazole acetaldehyde <-> 2 H+ + NADH + 4-Imidazoleacetate | cytosol | 1.2.1.3, 1.1.1.70 | NODE_1_2304621_2303086 or NODE_1_3634426_3632957 or NODE_1_39942_41363 or NODE_1_1273578_1275023 or NODE_1_16420_17856 | -
rxn03106_c0: 3alpha,7alpha-Dihydroxy-5beta-cholestan-26-al:NAD+ oxidoreductase | H2O + NAD + 3alpha,7alpha-Dihydroxy-5beta-cholestan-26-al <-> 2 H+ + NADH + 3alpha,7alpha-Dihydroxy-5beta-cholestanate | cytosol | 1.2.1.3, 1.1.1.70 | NODE_1_2304621_2303086 or NODE_1_3634426_3632957 or NODE_1_39942_41363 or NODE_1_1273578_1275023 or NODE_1_16420_17856 | -
rxn03335_c0: 3,4-Dihydroxymandelaldehyde:NAD+ oxidoreductase | H2O + NAD + 3,4-Dihydroxymandelaldehyde <-> 2 H+ + NADH + Dihydroxymandelic acid | cytosol | 1.2.1.3, 1.1.1.70 | NODE_1_2304621_2303086 or NODE_1_3634426_3632957 or NODE_1_39930_41360 or NODE_1_1273566_1275023 or NODE_1_16390_17853 or NODE_1_124118_122715 | -
rxn03343_c0: 3-Methoxy-4-hydroxyphenylglycolaldehyde:NAD+ oxidoreductase | H2O + NAD + 3-Methoxy-4-hydroxyphenylglycolaldehyde <-> 2 H+ + NADH + Vanillylmandelic acid | cytosol | 1.2.1.3, 1.1.1.70 | NODE_1_2304621_2303086 or NODE_1_3634426_3632957 or NODE_1_39930_41360 or NODE_1_1273566_1275023 or NODE_1_16390_17853 or NODE_1_124118_122715 | -
rxn03354_c0: 5-Hydroxyindoleacetaldehyde:NAD+ oxidoreductase | H2O + NAD + 5-Hydroxyindoleacetaldehyde <-> 2 H+ + NADH + 5-Hydroxyindoleacetate | cytosol | 1.2.1.3, 1.1.1.70 | NODE_1_2304621_2303086 or NODE_1_3634426_3632957 or NODE_1_39942_41363 or NODE_1_1273578_1275023 or NODE_1_16420_17856 | -
rxn03423_c0: N4-Acetylaminobutanal:NAD+ oxidoreductase | H2O + NAD + N4-Acetylaminobutanal <-> 2 H+ + NADH + 4-Acetamidobutanoate | cytosol | 1.2.1.3, 1.1.1.70 | NODE_1_2304621_2303086 or NODE_1_3634426_3632957 or NODE_1_39942_41363 or NODE_1_1273578_1275023 or NODE_1_16420_17856 | -
rxn03598_c0: Chloroacetaldehyde:NAD+ oxidoreductase | H2O + NAD + 2-Chloroethanal <-> 2 H+ + NADH + Chloroacetic acid | cytosol | 1.2.1.3, 1.1.1.70 | NODE_1_2304621_2303086 or NODE_1_3634426_3632957 or NODE_1_39942_41363 or NODE_1_1273578_1275023 or NODE_1_16420_17856 | -
rxn04234_c0: Aldehyde:NAD+ oxidoreductase | H2O + NAD + Perillaldehyde <-> 2 H+ + NADH + Perillic acid | cytosol | 1.2.1.3, 1.1.1.70 | NODE_1_2304621_2303086 or NODE_1_3634426_3632957 or NODE_1_39942_41363 or NODE_1_1273578_1275023 or NODE_1_16420_17856 | -
rxn09975_c0: 1-octanal dehydrogenase (NAD+) | H2O + NAD + octanal <-> 2 H+ + NADH + octanoate | cytosol | 1.2.1.3, 1.1.1.70 | NODE_1_2304621_2303086 or NODE_1_3634426_3632957 or NODE_1_39942_41363 or NODE_1_1273578_1275023 or NODE_1_16420_17856 | -
rxn19124_c0: fatty aldehyde dehydrogenase | H2O + NAD + 1-Octanal <-> 2 H+ + NADH + octanoate | cytosol | 1.2.1.3, 1.1.1.70 | NODE_1_2304621_2303086 or NODE_1_3634426_3632957 or NODE_1_39942_41363 or NODE_1_1273578_1275023 or NODE_1_16420_17856 | -
rxn33160_c0: 3-Butyn-1-al:NAD+ oxidoreductase | H2O + NAD + 3-Butyn-1-al <-> 2 H+ + NADH + 3-Butynoate | cytosol | 1.2.1.3, 1.1.1.70 | NODE_1_2304621_2303086 or NODE_1_3634426_3632957 or NODE_1_39942_41363 or NODE_1_1273578_1275023 or NODE_1_16420_17856 | -